One subsystem of P1_H8 (Mvgnu/glyclact), a genome-scale metabolic model of an organism or community that the file does not name: 9 reactions and 12 genes.
The model file names no subsystems; reactions are grouped by the subsystem or pathway that their identifiers have in BiGG, VMH, KEGG or MetaCyc, so a group may be only a fragment of its pathway.

- Glycolaldehyde + H2O + Nicotinamide adenine dinucleotide => Glycolate + 2 H+ + Nicotinamide adenine dinucleotide - reduced in the cytosol. Glycolaldehyde dehydrogenase (EC 1.2.1.21), encoded by BDPDOBOL_00883 or BDPDOBOL_01766.
- 5-Formyltetrahydrofolate + H+ => H2O + 5,10-Methenyltetrahydrofolate in the cytosol. Aminomethyltransferase (EC 2.1.2.10), encoded by BDPDOBOL_01322.
- H2O + 5,10-Methenyltetrahydrofolate <=> 10-Formyltetrahydrofolate + H+ in the cytosol. Methenyltetrahydrofolate cyclohydrolase (EC 1.5.1.15, 3.5.4.9), encoded by BDPDOBOL_02062.
- 10-Formyltetrahydrofolate + H2O => Formate + H+ + 5,6,7,8-Tetrahydrofolate in the cytosol. Formyltetrahydrofolate deformylase (EC 3.5.1.10), encoded by BDPDOBOL_00588.
- Glycine + Nicotinamide adenine dinucleotide + 5,6,7,8-Tetrahydrofolate => CO2 + 5,10-Methylenetetrahydrofolate + Nicotinamide adenine dinucleotide - reduced + Ammonium in the cytosol. Glycine Cleavage System (EC 1.4.4.2, 1.8.1.4, 2.1.2.10), encoded by (BDPDOBOL_01331 and BDPDOBOL_01586) or (BDPDOBOL_01329 and BDPDOBOL_01330 and BDPDOBOL_01331 and BDPDOBOL_01586).
- 5,10-Methylenetetrahydrofolate + Nicotinamide adenine dinucleotide phosphate <=> 5,10-Methenyltetrahydrofolate + Nicotinamide adenine dinucleotide phosphate - reduced in the cytosol. Methylenetetrahydrofolate dehydrogenase (NADP) (EC 1.5.1.5), encoded by BDPDOBOL_02062.
- H2O + 5,10-Methenyltetrahydrofolate => 5-Formyltetrahydrofolate + H+ in the cytosol. Tetrahydrofolate aminomethyltransferase (EC 2.1.2.10), encoded by BDPDOBOL_03241.
- 5,10-Methylenetetrahydrofolate + Nicotinamide adenine dinucleotide => 5,10-Methenyltetrahydrofolate + Nicotinamide adenine dinucleotide - reduced in the cytosol. Methylenetetrahydrofolate dehydrogenase  NAD (EC 1.5.1.15), encoded by BDPDOBOL_02557.
- 2 H+ + 5,10-Methylenetetrahydrofolate + Nicotinamide adenine dinucleotide - reduced => 5-Methyltetrahydrofolate + Nicotinamide adenine dinucleotide in the cytosol. 5,10-methylenetetrahydrofolate reductase (NADH) (EC 1.5.1.20), encoded by BDPDOBOL_04165.

Subsystem: Folate Metabolism